Reactions with no subsystem in Lactobacillus acidophilus (part 2 of 2)
Subsystem of Lactobacillus acidophilus strain P2 (Tjmoutinho/Lactobacillus), a genome-scale metabolic model of Lactobacillus acidophilus. It holds 255 reactions and 198 genes.

- H2O + H+ + Biuret <-> CO2 + NH3 + Urea in the cytosol. Biuret amidohydrolase (EC 3.5.1.84), encoded by 1579__SBML_DOTUSBML_DOT__peg_._1933 or 1579__SBML_DOTUSBML_DOT__peg_._66.
- ATP + NH3 + Undecaprenyl-diphospho-N-acetylmuramoyl-(N-acetylglucosamine)-L-alanyl-D-glutamyl-L-lysyl-D-alanyl-D-alanine -> ADP + Phosphate + H+ + Undecaprenyl-diphospho-N-acetylmuramoyl-(N-acetylglucosamine)-L-alanyl-D-glutaminyl-L-lysyl-D-alanyl-D-alanine in the cytosol. Undecaprenyl-diphospho-N-acetylmuramoyl-(N-acetylglucosamine)- (EC 6.3.1.2), encoded by 1579__SBML_DOTUSBML_DOT__peg_._1653.
- H+ + dATP + GMP <-> GDP + dADP in the cytosol. guanylate kinase (GMP:dATP), encoded by 1579__SBML_DOTUSBML_DOT__peg_._1434.
- NAD + 5beta-Cholestane-3alpha,7alpha,26-triol <-> NADH + H+ + 3alpha,7alpha-Dihydroxy-5beta-cholestan-26-al in the cytosol. rxn03282 (EC 1.1.1.1), encoded by 1579__SBML_DOTUSBML_DOT__peg_._1795 or 1579__SBML_DOTUSBML_DOT__peg_._344.
- H2O + Brachiose -> 2 D-Glucose in the cytosol. Isomaltose 6-alpha-D-glucanohydrolase (EC 3.2.1.10), encoded by 1579__SBML_DOTUSBML_DOT__peg_._653.
- -> RNA transcription in the cytosol. RNA transcription, encoded by 1579__SBML_DOTUSBML_DOT__peg_._1094 and 1579__SBML_DOTUSBML_DOT__peg_._1126 and 1579__SBML_DOTUSBML_DOT__peg_._1127 and 1579__SBML_DOTUSBML_DOT__peg_._1994 and 1579__SBML_DOTUSBML_DOT__peg_._424 and 1579__SBML_DOTUSBML_DOT__peg_._485 and 1579__SBML_DOTUSBML_DOT__peg_._521 and 1579__SBML_DOTUSBML_DOT__peg_._616 and 1579__SBML_DOTUSBML_DOT__peg_._617.
- CTP + 1,2-didodecanoyl-sn-glycerol 3-phosphate <-> PPi + H+ + CDP-1,2-didodecanoylglycerol in the cytosol. CDP-diacylglycerol synthetase (n-C12:0) (EC 2.7.7.41), encoded by 1579__SBML_DOTUSBML_DOT__peg_._490.
- alpha-D-Hexose 1-phosphate <-> alpha-D-Hexose 6-phosphate in the cytosol. alpha-D-Hexose 1-phosphate 1,6-phosphomutase (EC 5.4.2.2), encoded by 1579__SBML_DOTUSBML_DOT__peg_._656.
- ATP + BIOT + Apo-[propionyl-CoA-carboxylase (ATP-hydrolysing)] <-> PPi + AMP + H+ + Holo-[propionyl-CoA-carboxylase (ATP-hydrolysing)] in the cytosol. Biotin:apo-[propionyl-CoA:carbon-dioxide ligase (ADP-forming)] (EC 6.3.4.10), encoded by 1579__SBML_DOTUSBML_DOT__peg_._1292.
- H2O + Ala-Leu -> L-Alanine + L-Leucine in the cytosol. aminopeptidase (EC 3.4.13.18), encoded by 1579__SBML_DOTUSBML_DOT__peg_._1616 or 1579__SBML_DOTUSBML_DOT__peg_._1423.
- 24 CDPglycerol + Diglucosyl-1,2 diisotetradecanoylglycerol <-> 24 CMP + 24 H+ + Isotetradecanoyllipoteichoic acid (n=24), linked, unsubstituted in the cytosol. isotetradecanoyl-lipoteichoic acid synthesis (n=24), linked, unsubstituted (EC 2.7.8.12), encoded by 1579__SBML_DOTUSBML_DOT__peg_._1841.
- 24 ATP + 24 D-Alanine + Isotetradecanoyllipoteichoic acid (n=24), linked, unsubstituted -> 24 PPi + 24 AMP + 48 H+ + Isotetradecanoyllipoteichoic acid (n=24), linked, D-alanine substituted in the cytosol. isotetradecanoyl-lipoteichoic acid synthesis (n=24), unlinked, D-alanine substituted, encoded by 1579__SBML_DOTUSBML_DOT__peg_._555.
- 24 UDP-glucose + Isotetradecanoyllipoteichoic acid (n=24), linked, unsubstituted <-> 24 UDP + Isotetradecanoyllipoteichoic acid (n=24), linked, glucose substituted in the cytosol. isotetradecanoyl-lipoteichoic acid synthesis (n=24), linked, glucose substituted (EC 2.4.1.52), encoded by 1579__SBML_DOTUSBML_DOT__peg_._1837.
- NAD + Secondary alcohol <-> NADH + H+ + Ketone in the cytosol. Secondary_alcohol:NAD+ oxidoreductase (EC 1.1.1.1), encoded by 1579__SBML_DOTUSBML_DOT__peg_._1795 or 1579__SBML_DOTUSBML_DOT__peg_._344.
- -> Protein biosynthesis in the cytosol. Protein biosynthesis, encoded by (1579__SBML_DOTUSBML_DOT__peg_._1052 or 1579__SBML_DOTUSBML_DOT__peg_._1660) and (1579__SBML_DOTUSBML_DOT__peg_._1107 or 1579__SBML_DOTUSBML_DOT__peg_._1515) and (1579__SBML_DOTUSBML_DOT__peg_._1111 or 1579__SBML_DOTUSBML_DOT__peg_._1467) and (1579__SBML_DOTUSBML_DOT__peg_._1112 or 1579__SBML_DOTUSBML_DOT__peg_._1466) and (1579__SBML_DOTUSBML_DOT__peg_._1113 or 1579__SBML_DOTUSBML_DOT__peg_._1465) and (1579__SBML_DOTUSBML_DOT__peg_._1134 or 1579__SBML_DOTUSBML_DOT__peg_._1470) and 1579__SBML_DOTUSBML_DOT__peg_._1039 and 1579__SBML_DOTUSBML_DOT__peg_._1048 and 1579__SBML_DOTUSBML_DOT__peg_._1061 and 1579__SBML_DOTUSBML_DOT__peg_._1062 and 1579__SBML_DOTUSBML_DOT__peg_._1087 and 1579__SBML_DOTUSBML_DOT__peg_._1088 and 1579__SBML_DOTUSBML_DOT__peg_._1093 and 1579__SBML_DOTUSBML_DOT__peg_._1095 and 1579__SBML_DOTUSBML_DOT__peg_._1096 and 1579__SBML_DOTUSBML_DOT__peg_._1097 and 1579__SBML_DOTUSBML_DOT__peg_._1101 and 1579__SBML_DOTUSBML_DOT__peg_._1102 and 1579__SBML_DOTUSBML_DOT__peg_._1103 and 1579__SBML_DOTUSBML_DOT__peg_._1104 and 1579__SBML_DOTUSBML_DOT__peg_._1105 and 1579__SBML_DOTUSBML_DOT__peg_._1106 and 1579__SBML_DOTUSBML_DOT__peg_._1108 and 1579__SBML_DOTUSBML_DOT__peg_._1109 and 1579__SBML_DOTUSBML_DOT__peg_._1110 and 1579__SBML_DOTUSBML_DOT__peg_._1114 and 1579__SBML_DOTUSBML_DOT__peg_._1115 and 1579__SBML_DOTUSBML_DOT__peg_._1116 and 1579__SBML_DOTUSBML_DOT__peg_._1117 and 1579__SBML_DOTUSBML_DOT__peg_._1118 and 1579__SBML_DOTUSBML_DOT__peg_._1119 and 1579__SBML_DOTUSBML_DOT__peg_._1120 and 1579__SBML_DOTUSBML_DOT__peg_._1121 and 1579__SBML_DOTUSBML_DOT__peg_._1123 and 1579__SBML_DOTUSBML_DOT__peg_._1124 and 1579__SBML_DOTUSBML_DOT__peg_._1130 and 1579__SBML_DOTUSBML_DOT__peg_._1146 and 1579__SBML_DOTUSBML_DOT__peg_._1199 and 1579__SBML_DOTUSBML_DOT__peg_._1203 and 1579__SBML_DOTUSBML_DOT__peg_._1219 and 1579__SBML_DOTUSBML_DOT__peg_._1421 and 1579__SBML_DOTUSBML_DOT__peg_._1422 and 1579__SBML_DOTUSBML_DOT__peg_._1437 and 1579__SBML_DOTUSBML_DOT__peg_._1445 and 1579__SBML_DOTUSBML_DOT__peg_._1670 and 1579__SBML_DOTUSBML_DOT__peg_._1671 and 1579__SBML_DOTUSBML_DOT__peg_._168 and 1579__SBML_DOTUSBML_DOT__peg_._1687 and 1579__SBML_DOTUSBML_DOT__peg_._1688 and 1579__SBML_DOTUSBML_DOT__peg_._169 and 1579__SBML_DOTUSBML_DOT__peg_._1693 and 1579__SBML_DOTUSBML_DOT__peg_._1749 and 1579__SBML_DOTUSBML_DOT__peg_._1765 and 1579__SBML_DOTUSBML_DOT__peg_._183 and 1579__SBML_DOTUSBML_DOT__peg_._1849 and 1579__SBML_DOTUSBML_DOT__peg_._1850 and 1579__SBML_DOTUSBML_DOT__peg_._1851 and 1579__SBML_DOTUSBML_DOT__peg_._1982 and 1579__SBML_DOTUSBML_DOT__peg_._1984 and 1579__SBML_DOTUSBML_DOT__peg_._1986 and 1579__SBML_DOTUSBML_DOT__peg_._1993 and 1579__SBML_DOTUSBML_DOT__peg_._2057 and 1579__SBML_DOTUSBML_DOT__peg_._22 and 1579__SBML_DOTUSBML_DOT__peg_._29 and 1579__SBML_DOTUSBML_DOT__peg_._394 and 1579__SBML_DOTUSBML_DOT__peg_._426 and 1579__SBML_DOTUSBML_DOT__peg_._427 and 1579__SBML_DOTUSBML_DOT__peg_._433 and 1579__SBML_DOTUSBML_DOT__peg_._495 and 1579__SBML_DOTUSBML_DOT__peg_._510 and 1579__SBML_DOTUSBML_DOT__peg_._513 and 1579__SBML_DOTUSBML_DOT__peg_._52 and 1579__SBML_DOTUSBML_DOT__peg_._76 and 1579__SBML_DOTUSBML_DOT__peg_._77 and 1579__SBML_DOTUSBML_DOT__peg_._984.
- ATP + Anthranilate <-> PPi + H+ + N-Adenylylanthranilate in the cytosol. ATP:anthranilate N-adenylyltransferase (EC 2.7.7.55), encoded by 1579__SBML_DOTUSBML_DOT__peg_._1932.
- CTP + 1,2-dihexadec-9-enoyl-sn-glycerol 3-phosphate <-> PPi + H+ + CDP-1,2-dihexadec-9-enoylglycerol in the cytosol. CDP-diacylglycerol synthetase (n-C16:1) (EC 2.7.7.41), encoded by 1579__SBML_DOTUSBML_DOT__peg_._490.
- CTP + 1,2-dianteisopentadecanoyl-sn-glycerol 3-phosphate <-> PPi + H+ + CDP-1,2-dianteisopentadecanoylglycerol in the cytosol. anteisopentadecanoyl-phosphatidate cytidylyltransferase (EC 2.7.7.41), encoded by 1579__SBML_DOTUSBML_DOT__peg_._490.
- 5 H2O + Dextrin -> 6 D-Glucose in the cytosol. Maltodextrin glucosidase (dextrin), encoded by 1579__SBML_DOTUSBML_DOT__peg_._653.
- UDP-glucosamine <-> UDP-galactosamine in the cytosol. UDPglucosamine 4-epimerase (EC 5.1.3.16), encoded by 1579__SBML_DOTUSBML_DOT__peg_._674.
- H2O + Arbutin-6P <-> D-glucose-6-phosphate + Quinol in the cytosol. Arbutin 6-phosphate glucohydrolase (EC 3.2.1.86), encoded by 1579__SBML_DOTUSBML_DOT__peg_._108 or 1579__SBML_DOTUSBML_DOT__peg_._115 or 1579__SBML_DOTUSBML_DOT__peg_._1187 or 1579__SBML_DOTUSBML_DOT__peg_._119 or 1579__SBML_DOTUSBML_DOT__peg_._1394 or 1579__SBML_DOTUSBML_DOT__peg_._1519 or 1579__SBML_DOTUSBML_DOT__peg_._1725 or 1579__SBML_DOTUSBML_DOT__peg_._901.
- H2O + Salicin-6P -> D-glucose-6-phosphate + Saligenin in the cytosol. 6-phospho-beta-glucosidase, encoded by 1579__SBML_DOTUSBML_DOT__peg_._108 or 1579__SBML_DOTUSBML_DOT__peg_._115 or 1579__SBML_DOTUSBML_DOT__peg_._1187 or 1579__SBML_DOTUSBML_DOT__peg_._119 or 1579__SBML_DOTUSBML_DOT__peg_._1394 or 1579__SBML_DOTUSBML_DOT__peg_._1519 or 1579__SBML_DOTUSBML_DOT__peg_._1725 or 1579__SBML_DOTUSBML_DOT__peg_._901.
- ATP + Phycite <-> ADP + D-Erythritol 4-phosphate in the cytosol. ATP:erythritol 4-phosphotransferase (EC 2.7.1.27), encoded by 1579__SBML_DOTUSBML_DOT__peg_._646.
- H2O + 5-Hydroxyisourate -> CO2 + H+ + (R)-Allantoin in the cytosol. rxn04132, no gene assigned.
- L-Lactate + Menaquinone 8 -> Pyruvate + Menaquinol 8 in the cytosol. L-Lactate dehydrogenase (menaquinone) (EC 1.1.2.3), encoded by 1579__SBML_DOTUSBML_DOT__peg_._1140 or 1579__SBML_DOTUSBML_DOT__peg_._144 or 1579__SBML_DOTUSBML_DOT__peg_._1668.
- 24 CDPglycerol + Diglucosyl-1,2 dianteisopentadecanoylglycerol <-> 24 CMP + 24 H+ + Anteisopentadecanoyllipoteichoic acid (n=24), linked, unsubstituted in the cytosol. anteisopentadecanoyl-lipoteichoic acid synthesis (n=24), linked, unsubstituted (EC 2.7.8.12), encoded by 1579__SBML_DOTUSBML_DOT__peg_._1841.
- 24 UDP-glucose + Anteisopentadecanoyllipoteichoic acid (n=24), linked, unsubstituted <-> 24 UDP + Anteisopentadecanoyllipoteichoic acid (n=24), linked, glucose substituted in the cytosol. anteisopentadecanoyl-lipoteichoic acid synthesis (n=24), linked, glucose substituted (EC 2.4.1.52), encoded by 1579__SBML_DOTUSBML_DOT__peg_._1837.
- 24 ATP + 24 D-Alanine + Anteisopentadecanoyllipoteichoic acid (n=24), linked, unsubstituted -> 24 PPi + 24 AMP + 47 H+ + Anteisopentadecanoyllipoteichoic acid (n=24), linked, D-alanine substituted in the cytosol. anteisopentadecanoyl-lipoteichoic acid synthesis (n=24), unlinked, D-alanine substituted, encoded by 1579__SBML_DOTUSBML_DOT__peg_._555.
- ATP + Protein histidine <-> ADP + H+ + Protein N-pros-phosphohistidine in the cytosol. ATP:protein-L-histidine N(pi)-phosphotransferase (EC 2.7.13.1), encoded by 1579__SBML_DOTUSBML_DOT__peg_._1505 or 1579__SBML_DOTUSBML_DOT__peg_._1645 or 1579__SBML_DOTUSBML_DOT__peg_._1797 or 1579__SBML_DOTUSBML_DOT__peg_._652.
- L-Serine + Selenohomocysteine <-> H2O + Selenocystathionine in the cytosol. L-Serine hydro-lyase (adding homocysteine) (EC 4.2.1.22), encoded by 1579__SBML_DOTUSBML_DOT__peg_._316.
- CTP + 1,2-dioctadec-11-enoyl-sn-glycerol 3-phosphate <-> PPi + H+ + CDP-1,2-dioctadec-11-enoylglycerol in the cytosol. CDP-diacylglycerol synthetase (n-C18:1) (EC 2.7.7.41), encoded by 1579__SBML_DOTUSBML_DOT__peg_._490.
- CMP-N-acetylneuraminate + GM2 <-> CMP + H+ + GD2 in the cytosol. rxn06750 (EC 2.4.99.8), encoded by 1579__SBML_DOTUSBML_DOT__peg_._1430.
- CTP + 1,2-dihexadecanoyl-sn-glycerol 3-phosphate <-> PPi + H+ + CDP-1,2-dihexadecanoylglycerol in the cytosol. CDP-diacylglycerol synthetase (n-C16:0) (EC 2.7.7.41), encoded by 1579__SBML_DOTUSBML_DOT__peg_._490.
- Protein serine <-> [Protein]-D-serine in the cytosol. [Protein]-L-serine epimerase (EC 5.1.1.16), encoded by 1579__SBML_DOTUSBML_DOT__peg_._2065.
- ADP + ribose-5-phosphate <-> Phosphate + ADPribose in the cytosol. ADP:D-ribose-5-phosphate adenylyltransferase (EC 2.7.7.35), encoded by 1579__SBML_DOTUSBML_DOT__peg_._1835.
- 24 CDPglycerol + Diglucosyl-1,2 diisopentadecanoylglycerol <-> 24 CMP + 24 H+ + Isopentadecanoyllipoteichoic acid (n=24), linked, unsubstituted in the cytosol. isopentadecanoyl-lipoteichoic acid synthesis (n=24), linked, unsubstituted (EC 2.7.8.12), encoded by 1579__SBML_DOTUSBML_DOT__peg_._1841.
- 24 UDP-glucose + Isopentadecanoyllipoteichoic acid (n=24), linked, unsubstituted <-> 24 UDP + Isopentadecanoyllipoteichoic acid (n=24), linked, glucose substituted in the cytosol. isopentadecanoyl-lipoteichoic acid synthesis (n=24), linked, glucose substituted (EC 2.4.1.52), encoded by 1579__SBML_DOTUSBML_DOT__peg_._1837.
- 24 ATP + 24 D-Alanine + Isopentadecanoyllipoteichoic acid (n=24), linked, unsubstituted -> 24 PPi + 24 AMP + 48 H+ + Isopentadecanoyllipoteichoic acid (n=24), linked, D-alanine substituted in the cytosol. isopentadecanoyl-lipoteichoic acid synthesis (n=24), unlinked, D-alanine substituted, encoded by 1579__SBML_DOTUSBML_DOT__peg_._555.
- CMP-N-acetylneuraminate + alpha-N-Acetylneuraminyl-2,3-beta-D-galactosyl-R <-> CMP + H+ + alpha-N-Acetylneuraminyl-2,8-alpha-N-acetylneuraminyl-2,3-beta-D- galactosyl-R in the cytosol. CMP-N-acetylneuraminate:alpha-N-acetylneuraminyl-2,3-beta-D-galactoside alpha-2,8-N-acetylneuraminyltransferase (EC 2.4.99.8), encoded by 1579__SBML_DOTUSBML_DOT__peg_._1430.
- 3-Lysolecithin <-> 2-Lysolecithin in the cytosol. Lysolecithin 2,3-acylmutase (EC 5.4.1.1), encoded by 1579__SBML_DOTUSBML_DOT__peg_._1527.
- CTP + 1,2-diisopentadecanoyl-sn-glycerol 3-phosphate <-> PPi + H+ + CDP-1,2-diisopentadecanoylglycerol in the cytosol. isopentadecanoyl-phosphatidate cytidylyltransferase (EC 2.7.7.41), encoded by 1579__SBML_DOTUSBML_DOT__peg_._490.
- NAD + Dihydrolipoamide <-> NADH + H+ + Lipoamide in the cytosol. Dihydrolipoamide:NAD+ oxidoreductase (EC 1.8.1.4), encoded by 1579__SBML_DOTUSBML_DOT__peg_._450.
- H2O + cellobiose 6-phoshate -> D-Glucose + D-glucose-6-phosphate in the cytosol. 6-phospho-beta-D-glucosyl-(1->4)-D-glucose 6-phosphoglucohydrolase (EC 3.2.1.86), encoded by (1579__SBML_DOTUSBML_DOT__peg_._108 or 1579__SBML_DOTUSBML_DOT__peg_._115 or 1579__SBML_DOTUSBML_DOT__peg_._1187 or 1579__SBML_DOTUSBML_DOT__peg_._119 or 1579__SBML_DOTUSBML_DOT__peg_._1394 or 1579__SBML_DOTUSBML_DOT__peg_._1519 or 1579__SBML_DOTUSBML_DOT__peg_._1725 or 1579__SBML_DOTUSBML_DOT__peg_._901) or (1579__SBML_DOTUSBML_DOT__peg_._108 or 1579__SBML_DOTUSBML_DOT__peg_._115 or 1579__SBML_DOTUSBML_DOT__peg_._1187 or 1579__SBML_DOTUSBML_DOT__peg_._119 or 1579__SBML_DOTUSBML_DOT__peg_._1394 or 1579__SBML_DOTUSBML_DOT__peg_._1519 or 1579__SBML_DOTUSBML_DOT__peg_._1725 or 1579__SBML_DOTUSBML_DOT__peg_._901).
- 24 CDPglycerol + Diglucosyl-1,2 dimyristoylglycerol <-> 24 CMP + 24 H+ + Myristoyllipoteichoic acid (n=24), linked, unsubstituted in the cytosol. myristoyl-lipoteichoic acid synthesis (n=24), linked, unsubstituted (EC 2.7.8.12), encoded by 1579__SBML_DOTUSBML_DOT__peg_._1841.
- 24 ATP + 24 D-Alanine + Myristoyllipoteichoic acid (n=24), linked, unsubstituted -> 24 PPi + 24 AMP + 50 H+ + Myristoyllipoteichoic acid (n=24), linked, D-alanine substituted in the cytosol. myristoyl-lipoteichoic acid synthesis (n=24), unlinked, D-alanine substituted, encoded by 1579__SBML_DOTUSBML_DOT__peg_._555.
- 24 UDP-glucose + Myristoyllipoteichoic acid (n=24), linked, unsubstituted <-> 24 UDP + Myristoyllipoteichoic acid (n=24), linked, glucose substituted in the cytosol. myristoyl-lipoteichoic acid synthesis (n=24), linked, glucose substituted (EC 2.4.1.52), encoded by 1579__SBML_DOTUSBML_DOT__peg_._1837.
- ATP + NH3 + Undecaprenyl-diphospho-N-acetylmuramoyl--N-acetylglucosamine-L-ala-D-glu-meso-2-6-diaminopimeloyl-D-ala-D-ala -> ADP + Phosphate + H+ + Undecaprenyl-diphospho-N-acetylmuramoyl-(N-acetylglucosamine)-L-alanyl-D-glutaminyl-meso-2,6-diaminopimeloyl-D-alanyl-D-alanine in the cytosol. Undecaprenyl-diphospho-N-acetylmuramoyl-(N-acetylglucosamine)- (EC 6.3.1.2), encoded by 1579__SBML_DOTUSBML_DOT__peg_._1653.
- 45 CDPglycerol + N-Acetyl-beta-D-mannosaminyl-1,4-N-acetyl-D- glucosaminyldiphosphoundecaprenol <-> 45 CMP + 45 H+ + Prenol-45n teichoic acid in the cytosol. CDP-glycerol:poly(glycerophosphate) glycerophosphotransferase (EC 2.7.8.12), encoded by 1579__SBML_DOTUSBML_DOT__peg_._1841 and 1579__SBML_DOTUSBML_DOT__peg_._1841.
- 45 UDP-glucose + Prenol-45n teichoic acid <-> 45 UDP + Prenol-45n teichoic acid-glucose substituted in the cytosol. Poly(glycerol-phosphate) alpha-glucosyltransferase (EC 2.4.1.52), encoded by 1579__SBML_DOTUSBML_DOT__peg_._1837.
- 45 ATP + 45 D-Alanine + Prenol-45n teichoic acid -> 45 PPi + 45 AMP + 90 H+ + Prenol-45n teichoic acid-alanine substituted in the cytosol. D-alanine-poly(phosphoribitol) ligase (EC 6.1.1.13), encoded by 1579__SBML_DOTUSBML_DOT__peg_._552 and 1579__SBML_DOTUSBML_DOT__peg_._553 and 1579__SBML_DOTUSBML_DOT__peg_._555.
- AMP + Triphosphate <-> ADP + PPi in the cytosol. adenylate kinase (Inorganic triphosphate), encoded by 1579__SBML_DOTUSBML_DOT__peg_._1099.
- H2O + 5-Hydroxyisourate -> CO2 + H+ + Allantoin in the cytosol. rxn04133, no gene assigned.
- 24 CDPglycerol + Diglucosyl-1,2 dipalmitoylglycerol <-> 24 CMP + 24 H+ + Palmitoyllipoteichoic acid (n=24), linked, unsubstituted in the cytosol. palmitoyl-lipoteichoic acid synthesis (n=24), linked, unsubstituted (EC 2.7.8.12), encoded by 1579__SBML_DOTUSBML_DOT__peg_._1841.
- 24 UDP-glucose + Palmitoyllipoteichoic acid (n=24), linked, unsubstituted <-> 24 UDP + Palmitoyllipoteichoic acid (n=24), linked, glucose substituted in the cytosol. palmitoyl-lipoteichoic acid synthesis (n=24), linked, glucose substituted (EC 2.4.1.52), encoded by 1579__SBML_DOTUSBML_DOT__peg_._1837.
- 24 ATP + 24 D-Alanine + Palmitoyllipoteichoic acid (n=24), linked, unsubstituted -> 24 PPi + 24 AMP + 48 H+ + Palmitoyllipoteichoic acid (n=24), linked, D-alanine substituted in the cytosol. palmitoyl-lipoteichoic acid synthesis (n=24), unlinked, D-alanine substituted, encoded by 1579__SBML_DOTUSBML_DOT__peg_._555.
- H2O2 + trdrd -> 2 H2O + trdox in the cytosol. hydrogen peroxide reductase (thioredoxin) (EC 1.11.1.-), encoded by Thioredoxin.
- CTP + 1,2-ditetradecanoyl-sn-glycerol 3-phosphate <-> PPi + H+ + CDP-1,2-ditetradecanoylglycerol in the cytosol. CDP-diacylglycerol synthetase (n-C14:0) (EC 2.7.7.41), encoded by 1579__SBML_DOTUSBML_DOT__peg_._490.
- 2-Dehydropantoate <-> Formaldehyde + 3-Methyl-2-oxobutanoate in the cytosol. 2-dehydropantoate formaldehyde-lyase (3-methyl-2-oxobutanoate-forming) (EC 2.1.2.11, 4.1.2.12), encoded by 1579__SBML_DOTUSBML_DOT__peg_._1703.
- NAD + Formaldehyde + Mycothiol <-> NADH + H+ + S-Formylmycothiol in the cytosol. formaldehyde:NAD+ oxidoreductase (mycothiol-formylating) (EC 1.2.1.-, 1.2.1.66), encoded by 1579__SBML_DOTUSBML_DOT__peg_._92.
- S-Adenosyl-homocysteine + H+ + Menaquinone 7 -> S-Adenosyl-L-methionine + 2dmmq7 in the cytosol. S-adenosylmethione:2-demthylmenaquinone methyltransferase (menaquinone 7), no gene assigned.
- NADH + CO2 + PPi + H+ + 2dmmq7 -> NAD + 1-4-Dihydroxy-2-naphthoate + all-trans-Heptaprenyl diphosphate in the cytosol. 1,4-dihydroxy-2-naphthoate octaprenyltransferase, no gene assigned.
- Isopentenyldiphosphate + all-trans-Heptaprenyl diphosphate -> PPi + H+ + Farnesylfarnesylgeraniol in the cytosol. rxn12008 (EC 2.5.1.-), no gene assigned.
- H2O + Adenosine 3-5-bisphosphate -> Phosphate + AMP in the cytosol. Adenosine 3',5'-bisphosphate 3'-phosphohydrolase (EC 3.1.3.7), no gene assigned.
- Isopentenyldiphosphate + all-trans-Hexaprenyl diphosphate -> PPi + H+ + all-trans-Heptaprenyl diphosphate in the cytosol. trans-hexaprenyltranstransferase (EC 2.5.1.-, 2.5.1.30), no gene assigned.
- H2O + 30 UDP-glucose + 30 UDP-N-acetyl-D-galactosamine -> 30 UDP + 30 H+ + 30 UMP + tcam in the cytosol. TECA4S, no gene assigned.
- H+ + ocdca + Glycerophosphoglycerol -> H2O + 1-Acyl-sn-glycero-3-phosphoglycerol octadecanoyl in the cytosol. Lysophospholipase L1 (2-acylglycerophosphoglycerol, n-C18:0) (periplasm) (EC 3.1.1.5), no gene assigned.
- H+ + ocdca + 1-Acyl-sn-glycero-3-phosphoglycerol octadecanoyl -> H2O + Phosphatidylglycerol dioctadecanoyl in the cytosol. Phospholipase A2 (phosphatidylglycerol, n-C18:0) (periplasm) (EC 3.1.1.4), no gene assigned.
- 2 Phosphatidylglycerol dioctadecanoyl -> Glycerol + Stearoylcardiolipin (B. subtilis) in the cytosol. stearoyl-cardiolipin synthase, no gene assigned.
- H+ + Glycerophosphoethanolamine + ocdca -> H2O + 2-Acyl-sn-glycero-3-phosphoethanolamine (n-C18:0) in the cytosol. Lysophospholipase L2 (2-acylglycerophosphoethanolamine, n-C18:0) (EC 3.1.1.5), no gene assigned.
- H+ + ocdca + 2-Acyl-sn-glycero-3-phosphoethanolamine (n-C18:0) -> H2O + phosphatidylethanolamine dioctadecanoyl in the cytosol. Phospholipase A1 (phosphatidylethanolamine, n-C18:0) (periplasm) (EC 3.1.1.32), no gene assigned.
- O2 + 2-Octaprenyl-6-methoxyphenol -> H2O + 2-Octaprenyl-6-methoxy-1,4-benzoquinone in the cytosol. 2-octaprenyl-6-methoxyphenol hydroxylase, no gene assigned.
- O2 + 2 2-Octaprenylphenol -> 2 2-Octaprenyl-6-hydroxyphenol in the cytosol. 2-octaprenylphenol hydroxylase, no gene assigned.
- ADPglucose + glycogen(n-1) <-> ADP + Glycogen in the cytosol. glycogen synthase (ADPGlc) (EC 2.4.1.21), encoded by 1579__SBML_DOTUSBML_DOT__peg_._1557.
- Phosphate + Glycogen <-> Glucose-1-phosphate + glycogen(n-1) in the cytosol. 1,4-alpha-glucan-branching enzyme, encoded by 1579__SBML_DOTUSBML_DOT__peg_._1556.
- Malonyl-acyl-carrierprotein- + 10-methyl-dodecanoyl-ACP -> CO2 + ACP + 12-methyl-3-oxo-tetra-decanoyl-ACP in the cytosol. 10-methyl-dodecanoyl-ACP:malonyl-[acyl-carrier-protein] C-acyltransferase (decarboxylating) (EC 2.3.1.0), no gene assigned.
- Isovaleryl-CoA + ACP -> CoA + H+ + isovaleryl-ACP in the cytosol. 3-methylbutanoyl-CoA:[acyl-carrier-protein] transferase (EC 2.3.1.0), no gene assigned.
- Malonyl-acyl-carrierprotein- + isovaleryl-ACP -> CO2 + ACP + 5-methyl-3-oxo-hexanoyl-ACP in the cytosol. 3-methylbutanoyl-ACP:malonyl-[acyl-carrier-protein] C-acyltransferase (decarboxylating) (EC 2.3.1.0), no gene assigned.
- 2-Methylbutyryl-CoA + ACP -> CoA + H+ + 2-methylbutyryl-ACP in the cytosol. 2-methylbutanoyl-CoA:[acyl-carrier-protein] transferase (EC 2.3.1.0), no gene assigned.
- Malonyl-acyl-carrierprotein- + 2-methylbutyryl-ACP -> CO2 + ACP + 4-methyl-3-oxo-hexanoyl-ACP in the cytosol. 4-methyl-3-oxo-hexanoyl-ACP:malonyl-[acyl-carrier-protein] C-acyltransferase (decarboxylating) (EC 2.3.1.0), no gene assigned.
- 8 H2O + 16 NADP + 7 CO2 + 7 ACP + Octadecanoyl-ACP -> 16 NADPH + 15 H+ + Acetoacetyl-ACP + 7 Malonyl-acyl-carrierprotein- in the cytosol. Fatty acid biosynthesis (n-C18:0), no gene assigned.
- Malonyl-acyl-carrierprotein- + 13-methyl-tetra-decanoyl-ACP -> CO2 + ACP + 15-methyl-3-oxo-hexa-decanoyl-ACP in the cytosol. 13-methyl-tetra-decanoyl-ACP:malonyl-[acyl-carrier-protein] C-acyltransferase (decarboxylating) (EC 2.3.1.0), no gene assigned.
- NADPH + H+ + 15-methyl-3-oxo-hexa-decanoyl-ACP -> NADP + 15-methyl-3-hydroxy-hexa-decanoyl-ACP in the cytosol. 15-methyl-3-oxo-hexa-decanoyl-ACP:NADP+ oxidoreductase (EC 1.1.1.0), no gene assigned.
- 15-methyl-3-hydroxy-hexa-decanoyl-ACP -> H2O + 15-methyl-trans-hexa-dec-2-enoyl-ACP in the cytosol. 15-methyl-3-hydroxy-hexa-decanoyl-ACP hydro-lyase (EC 4.2.1.0), no gene assigned.
- NADPH + H+ + 15-methyl-trans-hexa-dec-2-enoyl-ACP -> NADP + 15-methyl-hexa-decanoyl-ACP in the cytosol. 15-methyl-trans-hexa-dec-2-enoyl-ACP:NADP+ oxidoreductase (A-specific) (EC 1.3.1.0), no gene assigned.
- CoA + 2 H+ + 15-methyl-hexa-decanoyl-ACP -> fa11coa + ACP in the cytosol. 15-methyl-hexa-decanoyl-ACP:[acyl-carrier-protein] transferase (EC 2.3.1.0), no gene assigned.
- Malonyl-acyl-carrierprotein- + 5-methyl-hexanoyl-ACP -> CO2 + ACP + 7-methyl-3-oxo-octanoyl-ACP in the cytosol. 5-methyl-hexanoyl-ACP:malonyl-[acyl-carrier-protein] C-acyltransferase (decarboxylating) (EC 2.3.1.0), no gene assigned.
- NADPH + H+ + 7-methyl-3-oxo-octanoyl-ACP -> NADP + 7-methyl-3-hydroxy-octanoyl-ACP in the cytosol. 7-methyl-3-oxo-octanoyl-ACP:NADP+ oxidoreductase (EC 1.1.1.0), no gene assigned.
- 7-methyl-3-hydroxy-octanoyl-ACP -> H2O + 7-methyl-trans-oct-2-enoyl-ACP in the cytosol. 7-methyl-3-hydroxy-octanoyl-ACP hydro-lyase (EC 4.2.1.0), no gene assigned.
- NADPH + H+ + 7-methyl-trans-oct-2-enoyl-ACP -> NADP + 7-methyl-octanoyl-ACP in the cytosol. 7-methyl-trans-oct-2-enoyl-ACP:NADP+ oxidoreductase (A-specific) (EC 1.3.1.0), no gene assigned.
- Malonyl-acyl-carrierprotein- + 7-methyl-octanoyl-ACP -> CO2 + ACP + 9-methyl-3-oxo-decanoyl-ACP in the cytosol. 7-methyl-octanoyl-ACP:malonyl-[acyl-carrier-protein] C-acyltransferase (decarboxylating) (EC 2.3.1.0), no gene assigned.
- NADPH + H+ + 9-methyl-3-oxo-decanoyl-ACP -> NADP + 9-methyl-3-hydroxy-decanoyl-ACP in the cytosol. 9-methyl-3-oxo-decanoyl-ACP:NADP+ oxidoreductase (EC 1.1.1.0), no gene assigned.
- 9-methyl-3-hydroxy-decanoyl-ACP -> H2O + 9-methyl-trans-dec-2-enoyl-ACP in the cytosol. 9-methyl-3-hydroxy-decanoyl-ACP hydro-lyase (EC 4.2.1.0), no gene assigned.
- NADPH + H+ + 9-methyl-trans-dec-2-enoyl-ACP -> NADP + 9-methyl-decanoyl-ACP in the cytosol. 9-methyl-trans-dec-2-enoyl-ACP:NADP+ oxidoreductase (A-specific) (EC 1.3.1.0), no gene assigned.
- Malonyl-acyl-carrierprotein- + 9-methyl-decanoyl-ACP -> CO2 + ACP + 11-methyl-3-oxo-dodecanoyl-ACP in the cytosol. 9-methyl-decanoyl-ACP:malonyl-[acyl-carrier-protein] C-acyltransferase (decarboxylating) (EC 2.3.1.0), no gene assigned.
- NADPH + H+ + 11-methyl-3-oxo-dodecanoyl-ACP -> NADP + 11-methyl-3-hydroxy-dodecanoyl-ACP in the cytosol. 11-methyl-3-oxo-dodecanoyl-ACP:NADP+ oxidoreductase (EC 1.1.1.0), no gene assigned.
- 11-methyl-3-hydroxy-dodecanoyl-ACP -> H2O + 11-methyl-trans-dodec-2-enoyl-ACP in the cytosol. 11-methyl-3-hydroxy-dodecanoyl-ACP hydro-lyase (EC 4.2.1.0), no gene assigned.
- NADPH + H+ + 11-methyl-trans-dodec-2-enoyl-ACP -> NADP + 11-methyl-dodecanoyl-ACP in the cytosol. 11-methyl-trans-dodec-2-enoyl-ACP:NADP+ oxidoreductase (A-specific) (EC 1.3.1.0), no gene assigned.
- Malonyl-acyl-carrierprotein- + 11-methyl-dodecanoyl-ACP -> CO2 + ACP + 13-methyl-3-oxo-tetra-decanoyl-ACP in the cytosol. 11-methyl-dodecanoyl-ACP:malonyl-[acyl-carrier-protein] C-acyltransferase (decarboxylating) (EC 2.3.1.0), no gene assigned.
- NADPH + H+ + 13-methyl-3-oxo-tetra-decanoyl-ACP -> NADP + 13-methyl-3-hydroxy-tetra-decanoyl-ACP in the cytosol. 13-methyl-3-oxo-tetra-decanoyl-ACP:NADP+ oxidoreductase (EC 1.1.1.0), no gene assigned.
- 13-methyl-3-hydroxy-tetra-decanoyl-ACP -> H2O + 13-methyl-trans-tetra-dec-2-enoyl-ACP in the cytosol. 13-methyl-3-hydroxy-tetra-decanoyl-ACP hydro-lyase (EC 4.2.1.0), no gene assigned.
- NADPH + H+ + 13-methyl-trans-tetra-dec-2-enoyl-ACP -> NADP + 13-methyl-tetra-decanoyl-ACP in the cytosol. 13-methyl-trans-tetra-dec-2-enoyl-ACP:NADP+ oxidoreductase (A-specific) (EC 1.3.1.0), no gene assigned.
- Malonyl-acyl-carrierprotein- + 12-methyl-tetra-decanoyl-ACP -> CO2 + ACP + 14-methyl-3-oxo-hexa-decanoyl-ACP in the cytosol. 12-methyl-tetra-decanoyl-ACP:malonyl-[acyl-carrier-protein] C-acyltransferase (decarboxylating) (EC 2.3.1.0), no gene assigned.
- NADPH + H+ + 14-methyl-3-oxo-hexa-decanoyl-ACP -> NADP + 14-methyl-3-hydroxy-hexa-decanoyl-ACP in the cytosol. 14-methyl-3-oxo-hexa-decanoyl-ACP:NADP+ oxidoreductase (EC 1.1.1.0), no gene assigned.
- 14-methyl-3-hydroxy-hexa-decanoyl-ACP -> H2O + 14-methyl-trans-hexa-dec-2-enoyl-ACP in the cytosol. 14-methyl-3-hydroxy-hexa-decanoyl-ACP hydro-lyase (EC 4.2.1.0), no gene assigned.
- NADPH + H+ + 14-methyl-trans-hexa-dec-2-enoyl-ACP -> NADP + 14-methyl-hexa-decanoyl-ACP in the cytosol. 14-methyl-trans-hexa-dec-2-enoyl-ACP:NADP+ oxidoreductase (A-specific) (EC 1.3.1.0), no gene assigned.
- CoA + 2 H+ + 14-methyl-hexa-decanoyl-ACP -> fa12coa + ACP in the cytosol. 14-methyl-hexa-decanoyl-ACP:[acyl-carrier-protein] transferase (EC 2.3.1.0), no gene assigned.
- Malonyl-acyl-carrierprotein- + 6-methyl-octanoyl-ACP -> CO2 + ACP + 8-methyl-3-oxo-decanoyl-ACP in the cytosol. 6-methyl-octanoyl-ACP:malonyl-[acyl-carrier-protein] C-acyltransferase (decarboxylating) (EC 2.3.1.0), no gene assigned.
- NADPH + H+ + 8-methyl-3-oxo-decanoyl-ACP -> NADP + 8-methyl-3-hydroxy-decanoyl-ACP in the cytosol. 8-methyl-3-oxo-decanoyl-ACP:NADP+ oxidoreductase (EC 1.1.1.0), no gene assigned.
- 8-methyl-3-hydroxy-decanoyl-ACP -> H2O + 8-methyl-trans-dec-2-enoyl-ACP in the cytosol. 8-methyl-3-hydroxy-decanoyl-ACP hydro-lyase (EC 4.2.1.0), no gene assigned.
- NADPH + H+ + 8-methyl-trans-dec-2-enoyl-ACP -> NADP + 8-methyl-decanoyl-ACP in the cytosol. 8-methyl-trans-dec-2-enoyl-ACP:NADP+ oxidoreductase (A-specific) (EC 1.3.1.0), no gene assigned.
- Malonyl-acyl-carrierprotein- + 8-methyl-decanoyl-ACP -> CO2 + ACP + 10-methyl-3-oxo-dodecanoyl-ACP in the cytosol. 8-methyl-decanoyl-ACP:malonyl-[acyl-carrier-protein] C-acyltransferase (decarboxylating) (EC 2.3.1.0), no gene assigned.
- NADPH + H+ + 10-methyl-3-oxo-dodecanoyl-ACP -> NADP + 10-methyl-3-hydroxy-dodecanoyl-ACP in the cytosol. 10-methyl-3-oxo-dodecanoyl-ACP:NADP+ oxidoreductase (EC 1.1.1.0), no gene assigned.
- 10-methyl-3-hydroxy-dodecanoyl-ACP -> H2O + 10-methyl-trans-dodec-2-enoyl-ACP in the cytosol. 10-methyl-3-hydroxy-dodecanoyl-ACP hydro-lyase (EC 4.2.1.0), no gene assigned.
- NADPH + H+ + 10-methyl-trans-dodec-2-enoyl-ACP -> NADP + 10-methyl-dodecanoyl-ACP in the cytosol. 10-methyl-trans-dodec-2-enoyl-ACP:NADP+ oxidoreductase (A-specific) (EC 1.3.1.0), no gene assigned.
- Malonyl-acyl-carrierprotein- + 4-methyl-hexanoyl-ACP -> CO2 + ACP + 6-methyl-3-oxo-octanoyl-ACP in the cytosol. 4-methyl-hexanoyl-ACP:malonyl-[acyl-carrier-protein] C-acyltransferase (decarboxylating) (EC 2.3.1.0), no gene assigned.
- NADPH + H+ + 6-methyl-3-oxo-octanoyl-ACP -> NADP + 6-methyl-3-hydroxy-octanoyl-ACP in the cytosol. 6-methyl-3-oxo-octanoyl-ACP:NADP+ oxidoreductase (EC 1.1.1.0), no gene assigned.
- 6-methyl-3-hydroxy-octanoyl-ACP -> H2O + 6-methyl-trans-oct-2-enoyl-ACP in the cytosol. 6-methyl-3-hydroxy-octanoyl-ACP hydro-lyase (EC 4.2.1.0), no gene assigned.
- NADPH + H+ + 6-methyl-trans-oct-2-enoyl-ACP -> NADP + 6-methyl-octanoyl-ACP in the cytosol. 6-methyl-trans-oct-2-enoyl-ACP:NADP+ oxidoreductase (A-specific) (EC 1.3.1.0), no gene assigned.
- NADPH + H+ + 4-methyl-3-oxo-hexanoyl-ACP -> NADP + 4-methyl-3-hydroxy-hexanoyl-ACP in the cytosol. 4-methyl-3-oxo-hexanoyl-ACP:NADP+ oxidoreductase (EC 1.1.1.0), no gene assigned.
- 4-methyl-3-hydroxy-hexanoyl-ACP -> H2O + 4-methyl-trans-hex-2-enoyl-ACP in the cytosol. 4-methyl-3-hydroxy-hexanoyl-ACP hydro-lyase (EC 4.2.1.0), no gene assigned.
- NADPH + H+ + 4-methyl-trans-hex-2-enoyl-ACP -> NADP + 4-methyl-hexanoyl-ACP in the cytosol. 4-methyl-trans-hex-2-enoyl-ACP:NADP+ oxidoreductase (A-specific) (EC 1.3.1.0), no gene assigned.
- NADPH + H+ + 5-methyl-3-oxo-hexanoyl-ACP -> NADP + 5-methyl-3-hydroxy-hexanoyl-ACP in the cytosol. 5-methyl-3-oxo-hexanoyl-ACP:NADP+ oxidoreductase (EC 1.1.1.0), no gene assigned.
- 5-methyl-3-hydroxy-hexanoyl-ACP -> H2O + 5-methyl-trans-hex-2-enoyl-ACP in the cytosol. 5-methyl-3-hydroxy-hexanoyl-ACP hydro-lyase (EC 4.2.1.0), no gene assigned.
- NADPH + H+ + 5-methyl-trans-hex-2-enoyl-ACP -> NADP + 5-methyl-hexanoyl-ACP in the cytosol. 5-methyl-trans-hex-2-enoyl-ACP:NADP+ oxidoreductase (A-specific) (EC 1.3.1.0), no gene assigned.
- NADPH + H+ + 12-methyl-3-oxo-tetra-decanoyl-ACP -> NADP + 12-methyl-3-hydroxy-tetra-decanoyl-ACP in the cytosol. 12-methyl-3-oxo-tetra-decanoyl-ACP:NADP+ oxidoreductase (EC 1.1.1.0), no gene assigned.
- 12-methyl-3-hydroxy-tetra-decanoyl-ACP -> H2O + 12-methyl-trans-tetra-dec-2-enoyl-ACP in the cytosol. 12-methyl-3-hydroxy-tetra-decanoyl-ACP hydro-lyase (EC 4.2.1.0), no gene assigned.
- NADPH + H+ + 12-methyl-trans-tetra-dec-2-enoyl-ACP -> NADP + 12-methyl-tetra-decanoyl-ACP in the cytosol. 12-methyl-trans-tetra-dec-2-enoyl-ACP:NADP+ oxidoreductase (A-specific) (EC 1.3.1.0), no gene assigned.